# De Novo Triacylglycerol Biosynthesis TG(14:1(9Z)/22:6(4Z,7Z,10Z,13Z,16Z,19Z)/20:3(5Z,8Z,11Z)) (SMP0021165, PW022040)

Organism: Homo sapiens
Category: Metabolic

## Description
A triglyceride (TG, triacylglycerol, TAG, or triacylglyceride) is an ester derived from glycerol and three fatty acids. Triglycerides are the main constituents of body fat in humans and other animals, as well as vegetable fat. They are also present in the blood to enable the bidirectional transference of adipose fat and blood glucose from the liver, and are a major component of human skin oils. (Wikipedia) De novo biosynthesis of triglycerides is also known as the phosphatidic acid pathway, and it is mainly associated with the liver and adipose tissue. All membrane-localized enzymes are coloured dark green in the image. First, dihydroxyacetone phosphate (or glycerone phosphate) from glycolysis is used by the cytosolic enzyme glycerol-3-phosphate dehydrogenase [NAD(+)] to synthesize sn-glycerol 3-phosphate. Second, the mitochondrial outer membrane enzyme glycerol-3-phosphate acyltransferase esterifies an acyl-group to the sn-1 position of sn-glycerol 3-phosphate to form 1-acyl-sn-glycerol 3-phosphate (lysophosphatidic acid or LPA). The next three steps are localized to the endoplasmic reticulum membrane. The enzyme 1-acyl-sn-glycerol-3-phosphate acyltransferase converts LPA into phosphatidic acid (1,2-diacyl-sn-glycerol 3-phosphate) by esterifying an acyl-group to the sn-2 position of the glycerol backbone. Next, magnesium-dependent phosphatidate phosphatase catalyzes the conversion of phosphatidic acid into diacylglycerol. Last, the enzyme diacylglycerol O-acyltransferase synthesizes triacylglycerol from diacylglycerol and a fatty acyl-CoA.

## Proteins
Glycerol-3-phosphate acyltransferase 1, mitochondrial (GPAM, Q9HCL2); Glycerol-3-phosphate dehydrogenase [NAD(+)], cytoplasmic (GPD1, P21695); 1-acyl-sn-glycerol-3-phosphate acyltransferase alpha (AGPAT1, Q99943); Diacylglycerol O-acyltransferase 1 (DGAT1, O75907); Phosphatidate phosphatase LPIN1 (LPIN1, Q14693)

## Metabolites
Coenzyme A; DG(14:1(9Z)/22:6(4Z,7Z,10Z,13Z,16Z,19Z)/0:0); Dihydroxyacetone phosphate; Docosahexaenoyl-CoA; Glycerol 3-phosphate; Hydrogen Ion; LPA(14:1(9Z)/0:0); Meadoyl-CoA; Myristoleoyl-CoA; NAD; NADH; PA(14:1(9Z)/22:6(4Z,7Z,10Z,13Z,16Z,19Z)); Phosphate; TG(14:1(9Z)/22:6(4Z,7Z,10Z,13Z,16Z,19Z)/20:3(5Z,8Z,11Z)); Water

## Reactions
1. NADH + Dihydroxyacetone phosphate + Hydrogen Ion => NAD + Glycerol 3-phosphate; catalysed by Glycerol-3-phosphate dehydrogenase [NAD(+)], cytoplasmic (GPD1)
2. Myristoleoyl-CoA + Glycerol 3-phosphate => Coenzyme A + LPA(14:1(9Z)/0:0); catalysed by Glycerol-3-phosphate acyltransferase 1, mitochondrial (GPAM)
3. Docosahexaenoyl-CoA + LPA(14:1(9Z)/0:0) => Coenzyme A + PA(14:1(9Z)/22:6(4Z,7Z,10Z,13Z,16Z,19Z)); catalysed by 1-acyl-sn-glycerol-3-phosphate acyltransferase alpha (AGPAT1)
4. Water + PA(14:1(9Z)/22:6(4Z,7Z,10Z,13Z,16Z,19Z)) => DG(14:1(9Z)/22:6(4Z,7Z,10Z,13Z,16Z,19Z)/0:0) + Phosphate; catalysed by Phosphatidate phosphatase LPIN1 (LPIN1)
5. DG(14:1(9Z)/22:6(4Z,7Z,10Z,13Z,16Z,19Z)/0:0) + Meadoyl-CoA => Coenzyme A + TG(14:1(9Z)/22:6(4Z,7Z,10Z,13Z,16Z,19Z)/20:3(5Z,8Z,11Z)); catalysed by Diacylglycerol O-acyltransferase 1 (DGAT1)

## Linked pathways
Glycolysis via Dihydroxyacetone phosphate

## References
PMID 18238778, PMID 21873652, PMID 16214399, PMID 8944226, PMID 24549054, PMID 7772607, PMID 14702039, PMID 17974005